One subsystem of EMBL GEMs Clostridium ihumii AP5, a genome-scale metabolic model of Clostridium ihumii AP5: 37 reactions and 18 genes.
The model file names no subsystems; reactions are grouped by the subsystem or pathway that their identifiers have in BiGG, VMH, KEGG or MetaCyc, so a group may be only a fragment of its pathway.

- 4-Aminobutanoate [extracellular space] + H+ [extracellular space] ⇌ 4-Aminobutanoate [cytosol] + H+ [cytosol]. 4 aminobutyrate reversible transport in via proton symport, no gene assigned.
- Acetoacetate [extracellular space] + H+ [extracellular space] ⇌ Acetoacetate [cytosol] + H+ [cytosol]. Acetoacetate transport via proton symport, encoded by WP_034440107.1.
- Acetaldehyde [extracellular space] ⇌ Acetaldehyde [cytosol]. Acetaldehyde reversible transport, spontaneous (no gene).
- L-Alanine [extracellular space] + H+ [extracellular space] ⇌ L-Alanine [cytosol] + H+ [cytosol]. L alanine reversible transport via proton symport, encoded by WP_040329960.1 or WP_040330897.1.
- L-Arginine [extracellular space] + H+ [extracellular space] → L-Arginine [cytosol] + H+ [cytosol]. L arganine reversible transport via proton symport, encoded by WP_040327891.1.
- Butyrate (n-C4:0) [extracellular space] + H+ [extracellular space] ⇌ Butyrate (n-C4:0) [cytosol] + H+ [cytosol]. Butyrate transport via proton symport, reversible, encoded by WP_034440107.1.
- Benzoate [extracellular space] ⇌ Benzoate [cytosol]. Benzoate transport (diffusion), spontaneous (no gene).
- 1,5-Diaminopentane [cytosol] + H+ [extracellular space] + L-Lysine [extracellular space] → H+ [cytosol] + L-Lysine [cytosol] + 1,5-Diaminopentane [extracellular space]. Lysine/Cadaverine antiporter, no gene assigned.
- CO2 [extracellular space] ⇌ CO2 [cytosol]. CO2 transporter via diffusion, spontaneous (no gene).
- Deoxyadenosine [extracellular space] + H+ [extracellular space] → Deoxyadenosine [cytosol] + H+ [cytosol]. Deoxyadenosine transport in via proton symport, encoded by WP_040328176.1.
- Deoxycytidine [extracellular space] + H+ [extracellular space] → Deoxycytidine [cytosol] + H+ [cytosol]. Deoxycytidine transport in via proton symport, encoded by WP_040328176.1.
- ATP [cytosol] + H2O [cytosol] + Deoxyribose [extracellular space] → ADP [cytosol] + H+ [cytosol] + Phosphate [cytosol] + Deoxyribose [cytosol]. Deoxyribose transport via ABC system, no gene assigned.
- Deoxyuridine [extracellular space] + H+ [extracellular space] → Deoxyuridine [cytosol] + H+ [cytosol]. Deoxyuridine transport in via proton symport, encoded by WP_040328176.1.
- D-Glucose [extracellular space] + H+ [extracellular space] → D-Glucose [cytosol] + H+ [cytosol]. D-glucose transport in via proton symport, encoded by WP_051540550.1.
- Glycolate [extracellular space] + H+ [extracellular space] ⇌ Glycolate [cytosol] + H+ [cytosol]. Glycolate transport via proton symport, reversible, no gene assigned.
- Guanine [extracellular space] + H+ [extracellular space] → Guanine [cytosol] + H+ [cytosol]. Guanine reversible transport via proton symport, encoded by WP_040328840.1.
- H2O [extracellular space] ⇌ H2O [cytosol]. H2O transport via diffusion, spontaneous (no gene).
- Hydrogen sulfide [extracellular space] ⇌ Hydrogen sulfide [cytosol]. H2St, spontaneous (no gene).
- H+ [extracellular space] + Hypoxanthine [extracellular space] → H+ [cytosol] + Hypoxanthine [cytosol]. Hypoxanthine reversible transport via proton symport, encoded by WP_040328840.1.
- H+ [extracellular space] + Potassium [extracellular space] → H+ [cytosol] + Potassium [cytosol]. Potassium reversible transport  via proton symport, encoded by WP_040330178.1 or (WP_040330176.1 and WP_040330178.1).
- Sodium [cytosol] + H+ [extracellular space] → H+ [cytosol] + Sodium [extracellular space]. Sodium proton antiporter  HNA is 11, encoded by WP_040327603.1 or WP_040330374.1 or WP_051540107.1.
- Ammonium [extracellular space] ⇌ Ammonium [cytosol]. Ammonia reversible transport, spontaneous (no gene).
- O2 [extracellular space] ⇌ O2 [cytosol]. O2 transport  diffusion, spontaneous (no gene).
- Sodium [extracellular space] + (R)-Pantothenate [extracellular space] ⇌ Sodium [cytosol] + (R)-Pantothenate [cytosol]. Pantothenate sodium symporter, encoded by WP_040327583.1.
- H+ [extracellular space] + L-Proline [extracellular space] ⇌ H+ [cytosol] + L-Proline [cytosol]. L proline reversible transport via proton symport, encoded by WP_040327583.1.
- Sodium [extracellular space] + L-Proline [extracellular space] → Sodium [cytosol] + L-Proline [cytosol]. Na+/Proline-L symporter, encoded by WP_040327583.1.
- Ornithine [cytosol] + Putrescine [extracellular space] ⇌ Putrescine [cytosol] + Ornithine [extracellular space]. Putrescine/ornithine antiporter, encoded by WP_040328300.1 or WP_051540048.1.
- H+ [extracellular space] + Putrescine [extracellular space] → H+ [cytosol] + Putrescine [cytosol]. Putrescine transport in via proton symport, reversible, encoded by WP_040328300.1.
- Sodium [extracellular space] + L-Serine [extracellular space] → Sodium [cytosol] + L-Serine [cytosol]. L-serine via sodium symport, encoded by WP_040328017.1.
- Spermidine [cytosol] + H+ [extracellular space] → H+ [cytosol] + Spermidine [extracellular space]. Spermidine transport out via proton antiport, encoded by WP_040330000.1.
- H+ [extracellular space] + Thiamin [extracellular space] → H+ [cytosol] + Thiamin [cytosol]. Thiamine transport in via proton symport, no gene assigned.
- Sodium [extracellular space] + L-Threonine [extracellular space] → Sodium [cytosol] + L-Threonine [cytosol]. L-threonine  via sodium symport, encoded by WP_040328017.1.
- Uracil [extracellular space] ⇌ Uracil [cytosol]. Uracil transport via facilated diffusion, encoded by WP_034440214.1.
- Urea [extracellular space] ⇌ Urea [cytosol]. Urea transport via facilitate diffusion, no gene assigned.
- H+ [extracellular space] + Uridine [extracellular space] → H+ [cytosol] + Uridine [cytosol]. Uridine transport in via proton symport, encoded by WP_040328176.1.
- Succinate [cytosol] + Citrate [extracellular space] → Citrate [cytosol] + Succinate [extracellular space]. Citrate transport via succinate antiport, no gene assigned.
- H+ [extracellular space] + Succinate [extracellular space] ⇌ H+ [cytosol] + Succinate [cytosol]. Succinate transport via proton symport, no gene assigned.

Genes: WP_034440107.1, WP_040329960.1, WP_040330897.1, WP_040327891.1, WP_040328176.1, WP_051540550.1, WP_040328840.1, WP_040330178.1, WP_040330176.1, WP_040327603.1, WP_040330374.1, WP_051540107.1, WP_040327583.1, WP_040328300.1, WP_051540048.1, WP_040328017.1, WP_040330000.1, WP_034440214.1

Subsystem: Transport, extracellular